Purine and Pyrimidine Biosynthesis in Escherichia coli str. K-12 substr. MG1655
Subsystem of ecoli1 (iGEM-IISERP/Dry-Lab-2021), a genome-scale metabolic model of Escherichia coli str. K-12 substr. MG1655. It holds 29 reactions and 25 genes.

- (S)-Dihydroorotate + H2O ⇌ H+ + N-Carbamoyl-L-aspartate in the cytosol. Dihydroorotase (EC 3.5.2.3), encoded by pyrC.
- H+ + Orotidine 5'-phosphate → UMP + CO2 in the cytosol. Orotidine-5'-phosphate decarboxylase (EC 4.1.1.23), encoded by pyrF.
- (S)-Dihydroorotate + Menaquinone 8 → Menaquinol 8 + Orotate in the cytosol. Dihydroorotic acid (menaquinone-8), encoded by pyrD.
- Orotidine 5'-phosphate + Diphosphate ⇌ 5-Phospho-alpha-D-ribose 1-diphosphate + Orotate in the cytosol. Orotate phosphoribosyltransferase (EC 2.4.2.10), encoded by pyrE.
- L-Glutamine + H2O + 5-Phospho-alpha-D-ribose 1-diphosphate → Diphosphate + L-Glutamate + 5-Phospho-beta-D-ribosylamine in the cytosol. Glutamine phosphoribosyldiphosphate amidotransferase (EC 2.4.2.14), encoded by purF.
- ATP + Glycine + 5-Phospho-beta-D-ribosylamine ⇌ H+ + ADP + Phosphate + N1-(5-Phospho-D-ribosyl)glycinamide in the cytosol. Phosphoribosylglycinamide synthase (EC 6.3.4.13), encoded by purD.
- ATP + Formate + N1-(5-Phospho-D-ribosyl)glycinamide → H+ + ADP + Phosphate + N2-Formyl-N1-(5-phospho-D-ribosyl)glycinamide in the cytosol. GAR transformylase-T (EC 2.1.2, 2.1.2.-), encoded by purT.
- 10-Formyltetrahydrofolate + N1-(5-Phospho-D-ribosyl)glycinamide ⇌ H+ + 5,6,7,8-Tetrahydrofolate + N2-Formyl-N1-(5-phospho-D-ribosyl)glycinamide in the cytosol. Phosphoribosylglycinamide formyltransferase (EC 2.1.2.2), encoded by purN.
- ATP + L-Glutamine + H2O + N2-Formyl-N1-(5-phospho-D-ribosyl)glycinamide → 2-(Formamido)-N1-(5-phospho-D-ribosyl)acetamidine + H+ + ADP + Phosphate + L-Glutamate in the cytosol. Phosphoribosylformylglycinamidine synthase (EC 6.3.5.3), encoded by purL.
- 2-(Formamido)-N1-(5-phospho-D-ribosyl)acetamidine + ATP → 2 H+ + ADP + 5-amino-1-(5-phospho-D-ribosyl)imidazole + Phosphate in the cytosol. Phosphoribosylaminoimidazole synthase (EC 6.3.3.1), encoded by purM.
- 5-amino-1-(5-phospho-D-ribosyl)imidazole + ATP + Bicarbonate → H+ + ADP + Phosphate + 5-phosphoribosyl-5-carboxyaminoimidazole in the cytosol. Phosphoribosylaminoimidazole carboxylase (EC 6.3.4.18), encoded by purK.
- 5-amino-1-(5-phospho-D-ribosyl)imidazole-4-carboxylate ⇌ 5-phosphoribosyl-5-carboxyaminoimidazole in the cytosol. Phosphoribosylaminoimidazole carboxylase (mutase rxn) (EC 5.4.99.18), encoded by purE.
- 10-Formyltetrahydrofolate + 5-Amino-1-(5-Phospho-D-ribosyl)imidazole-4-carboxamide ⇌ 5,6,7,8-Tetrahydrofolate + 5-Formamido-1-(5-phospho-D-ribosyl)imidazole-4-carboxamide in the cytosol. Phosphoribosylaminoimidazolecarboxamide formyltransferase (EC 2.1.2.3), encoded by purH.
- IMP + H2O ⇌ 5-Formamido-1-(5-phospho-D-ribosyl)imidazole-4-carboxamide in the cytosol. IMP cyclohydrolase (EC 2.1.2.3, 3.5.4.10), encoded by purH.
- (S)-Dihydroorotate + Ubiquinone-8 → Ubiquinol-8 + Orotate in the cytosol. Dihydoorotic acid dehydrogenase (quinone8), encoded by pyrD.
- ATP + UTP + L-Glutamine + H2O → 2 H+ + CTP + ADP + Phosphate + L-Glutamate in the cytosol. CTP synthase (glutamine) (EC 6.3.4.2), encoded by pyrG.
- L-Aspartate + Carbamoyl phosphate → H+ + Phosphate + N-Carbamoyl-L-aspartate in the cytosol. Aspartate carbamoyltransferase (EC 2.1.3.2), encoded by (pyrI and pyrB) or pyrB.
- L-Aspartate + 5-amino-1-(5-phospho-D-ribosyl)imidazole-4-carboxylate + ATP → H+ + ADP + Phosphate + (S)-2-[5-Amino-1-(5-phospho-D-ribosyl)imidazole-4-carboxamido]succinate in the cytosol. Phosphoribosylaminoimidazolesuccinocarboxamide synthase (EC 6.3.2.6), encoded by purC.
- (S)-2-[5-Amino-1-(5-phospho-D-ribosyl)imidazole-4-carboxamido]succinate ⇌ 5-Amino-1-(5-Phospho-D-ribosyl)imidazole-4-carboxamide + Fumarate in the cytosol. Adenylosuccinate lyase (EC 4.3.2.2), encoded by purB.
- N6-(1,2-Dicarboxyethyl)-AMP ⇌ Fumarate + AMP in the cytosol. Adenylsuccinate lyase (EC 4.3.2.2), encoded by purB.
- (S)-Dihydroorotate + Fumarate → Orotate + Succinate in the cytosol. Fumarate dependent DHORD (EC 1.3.98.1), no gene assigned.
- Alpha-D-Ribose 5-phosphate + Uracil ⇌ H2O + Pseudouridine 5 phosphate in the cytosol. YUMP synthetase, encoded by psuG.
- Pseudouridine + ATP → H+ + ADP + Pseudouridine 5 phosphate in the cytosol. Pseudouridine kinase, encoded by psuK.
- GMP-N-?-(N-?-acetyl lysine methyl ester) 5'-phosphoramidate + H2O → N-?-acetyl lysine methyl ester + GMP in the cytosol. Purine Nucleoside Phorphoramidase, encoded by hinT.
- 2 H+ + GMP + Nicotinamide adenine dinucleotide phosphate - reduced → IMP + Ammonium + Nicotinamide adenine dinucleotide phosphate in the cytosol. GMP reductase (EC 1.7.1.7), encoded by guaC.
- IMP + Nicotinamide adenine dinucleotide + H2O → H+ + Xanthosine 5'-phosphate + Nicotinamide adenine dinucleotide - reduced in the cytosol. IMP dehydrogenase (EC 1.1.1.205), encoded by guaB.
- ATP + L-Glutamine + Xanthosine 5'-phosphate + H2O → 2 H+ + Diphosphate + L-Glutamate + GMP + AMP in the cytosol. GMP synthase (EC 6.3.5.2), encoded by guaA.
- Ammonium + ATP + Xanthosine 5'-phosphate → 2 H+ + Diphosphate + GMP + AMP in the cytosol. GMP synthase (EC 6.3.5.2), encoded by guaA.
- L-Aspartate + IMP + GTP → 2 H+ + Phosphate + GDP + N6-(1,2-Dicarboxyethyl)-AMP in the cytosol. Adenylosuccinate synthase (EC 6.3.4.4), encoded by purA.